Scybalousia_sp900543675_corn_gapFilled_adapted (ParkinsonLab/Chicken_microbiome): GDP-mannose biosynthesis
Organism: an organism or community that the file does not name
5 reactions and 2 genes.
The model file names no subsystems; reactions are grouped by the subsystem or pathway that their identifiers have in BiGG, VMH, KEGG or MetaCyc, so a group may be only a fragment of its pathway.

- D-glucose-6-phosphate <=> D-fructose-6-phosphate in the cytosol. D-glucose-6-phosphate aldose-ketose-isomerase (EC 5.3.1.9), encoded by k141_747_4523_3357. KEGG R00771; MetaNetX MNXR106678.
- beta-D-Glucose 6-phosphate <=> D-fructose-6-phosphate in the cytosol. beta-D-Glucose 6-phosphate ketol-isomerase (EC 5.3.1.9), encoded by k141_747_4523_3357.
- D-mannose-6-phosphate <=> D-Mannose1-phosphate in the cytosol. D-Mannose 6-phosphate 1,6-phosphomutase (EC 5.4.2.8, 2.7.5.7), encoded by k141_424_2104_773. KEGG R01818; MetaNetX MNXR101729.
- D-glucose-6-phosphate <=> beta-D-Glucose 6-phosphate in the cytosol. alpha-D-Glucose 6-phosphate ketol-isomerase (EC 5.3.1.9), encoded by k141_747_4523_3357.
- 6-O-phosphonato-alpha-D-glucopyranose <=> 6-O-phosphonato-beta-D-fructofuranose in the cytosol. alpha-D-Glucose 6-phosphate ketol-isomerase (EC 5.3.1.9), encoded by k141_747_4523_3357.